One subsystem of AGORA2 Vibrio campbellii HY01, a genome-scale metabolic model of Vibrio campbellii HY01, version 2.01: 6 reactions and 8 genes.

1. arabinose-5-phosphate isomerase, EC 5.3.1.13
   D-ribulose 5-phosphate(2-) ⇌ D-Arabinose 5-phosphate  (cytosol)
   Genes: Vibrio_campbellii_HY01__.RAST.CDS.3237 or Vibrio_campbellii_HY01__.RAST.CDS.763

2. glucuronate isomerase (D-glucuronate), EC 5.3.1.12
   D-glucuronate ⇌ D-Fructuronate  (cytosol)
   Genes: Vibrio_campbellii_HY01__.RAST.CDS.2529

3. Mannonate oxidoreductase, EC 1.1.1.57
   D-Mannonate + NAD+ ⇌ D-Fructuronate + H+ + NADH  (cytosol)
   Genes: Vibrio_campbellii_HY01__.RAST.CDS.2530

4. glucuronate isomerase (D-galacturonate), EC 5.3.1.12
   D-Galacturonate ⇌ D-Tagaturonate  (cytosol)
   Genes: Vibrio_campbellii_HY01__.RAST.CDS.2529

5. D-mannonate hydrolyase, EC 4.2.1.8
   D-Mannonate → 2-Dehydro-3-deoxy-D-gluconate + H2O  (cytosol)
   Genes: Vibrio_campbellii_HY01__.RAST.CDS.2535

6. 2-dehydro-3-deoxygluconokinase, EC 2.7.1.178, 2.7.1.45
   2-Dehydro-3-deoxy-D-gluconate + ATP → 2-Dehydro-3-deoxy-D-gluconate 6-phosphate + ADP + H+  (cytosol)
   Genes: Vibrio_campbellii_HY01__.RAST.CDS.4863 or Vibrio_campbellii_HY01__.RAST.CDS.2615 or Vibrio_campbellii_HY01__.RAST.CDS.2528

Genes: Vibrio_campbellii_HY01__.RAST.CDS.3237, Vibrio_campbellii_HY01__.RAST.CDS.763, Vibrio_campbellii_HY01__.RAST.CDS.4863, Vibrio_campbellii_HY01__.RAST.CDS.2615, Vibrio_campbellii_HY01__.RAST.CDS.2528, Vibrio_campbellii_HY01__.RAST.CDS.2529, Vibrio_campbellii_HY01__.RAST.CDS.2530, Vibrio_campbellii_HY01__.RAST.CDS.2535

Subsystem: Pentose and glucuronate interconversions